One subsystem of Path2Models BMID000000142638, a genome-scale metabolic model of Mycobacterium tuberculosis (strain CCDC5079): 13 reactions and 13 genes.
The model assigns no subsystems; reactions are grouped by the KEGG pathway of their KEGG reaction, so a group may be only a fragment of its pathway. Arrows are two-way because the pipeline did not curate directions.

reaction | equation | compartment | EC | gene rule | PMID
alpha-D-Glucose 1-phosphate 1,6-phosphomutase | alpha-D-glucose 6-phosphate(2-) <=> alpha-D-glucose 1-phosphate(2-) | intracellular | 5.4.2.10, 5.4.2.2, 5.4.2.5, 5.4.2.6, 5.4.2.8 | CCDC5079_2824 | -
UTP:alpha-D-glucose-1-phosphate uridylyltransferase | H(+) + diphosphate(3-) + UDP-D-glucose(2-) <=> H(+) + UTP (3-) + alpha-D-glucose 1-phosphate(2-) | intracellular | 2.7.7.9 | CCDC5079_0917 | -
UDP-glucose:alpha-D-galactose-1-phosphate uridylyltransferase | alpha-D-galactose 1-phosphate(2-) + UDP-D-glucose(2-) <=> alpha-D-glucose 1-phosphate(2-) + UDP-alpha-D-galactose | intracellular | 2.7.7.12 | CCDC5079_0576 or CCDC5079_0577 | -
UDP-glucose 4-epimerase | UDP-D-glucose(2-) <=> UDP-alpha-D-galactose | intracellular | 5.1.3.2 | CCDC5079_0471 or CCDC5079_0504 or CCDC5079_3369 | -
UTP:alpha-D-galactose-1-phosphate uridylyltransferase | H(+) + diphosphate(3-) + UDP-alpha-D-galactose <=> H(+) + UTP (3-) + alpha-D-galactose 1-phosphate(2-) | intracellular | 2.7.7.10 | CCDC5079_0576 or CCDC5079_0577 | -
ATP:D-galactose 1-phosphotransferase | H(+) + alpha-D-galactose 1-phosphate(2-) + ADP <=> ATP + D-galactopyranose | intracellular | 2.7.1.6 | CCDC5079_0578 | -
UTP:D-Tagatose 6-phosphate 1-phosphotransferase | 2 H(+) + D-tagatose 1,6-bisphosphate + UDP <=> UTP (3-) + D-tagatofuranose 6-phosphate(2-) | intracellular | 2.7.1.11 | CCDC5079_1877 or CCDC5079_2765 | -
ATP:D-tagatose-6-phosphate 1-phosphotransferase | H(+) + D-tagatose 1,6-bisphosphate + ADP <=> ATP + D-tagatofuranose 6-phosphate(2-) | intracellular | 2.7.1.11, 2.7.1.144, 2.7.1.145, 2.7.1.56 | CCDC5079_1877 or CCDC5079_2765 | -
CTP:D-Tagatose 6-phosphate 1-phosphotransferase | 2 H(+) + D-tagatose 1,6-bisphosphate + CDP <=> CTP(3-) + D-tagatofuranose 6-phosphate(2-) | intracellular | 2.7.1.11 | CCDC5079_1877 or CCDC5079_2765 | -
ITP:D-Tagatose 6-phosphate 1-phosphotransferase | 2 H(+) + D-tagatose 1,6-bisphosphate + IDP <=> ITP(3-) + D-tagatofuranose 6-phosphate(2-) | intracellular | 2.7.1.11 | CCDC5079_1877 or CCDC5079_2765 | -
ATP:alpha-D-glucose 6-phosphotransferase | H(+) + alpha-D-glucose 6-phosphate(2-) + ADP <=> ATP + alpha-D-glucose | intracellular | 2.7.1.1, 2.7.1.2 | CCDC5079_0607 or CCDC5079_2483 | -
alpha-D-Glucose 6-phosphate phosphohydrolase | H2O + alpha-D-glucose 6-phosphate(2-) <=> phosphate + alpha-D-glucose | intracellular | 3.1.3.9 | CCDC5079_0607 or CCDC5079_2483 | -
sucrose glucohydrolase | sucrose + H2O <=> beta-D-fructofuranose + D-glucopyranose | intracellular | 3.2.1.10, 3.2.1.20, 3.2.1.26, 3.2.1.48 | CCDC5079_2281 | -

Subsystem: Galactose metabolism